Oxidative Phosphorylation in an organism or community that the file does not name
Subsystem of GCF_964246375.1 (pascalaldo/bigg_models_data), a genome-scale metabolic model of an organism or community that the file does not name. It holds 7 reactions and 17 genes.
The model file names no subsystems; reactions are grouped by the subsystem or pathway that their identifiers have in BiGG, VMH, KEGG or MetaCyc, so a group may be only a fragment of its pathway.

1. ATP synthase (four protons for one ATP) (periplasm) (ATPS4rpp), EC 3.6.3.14
   ADP [cytosol] + 4 H+ [periplasm] + Phosphate [cytosol] <=> ATP [cytosol] + H2O [cytosol] + 3 H+ [cytosol]
   Genes: CLOINNGCF_964246375_04865 or (CLOINNGCF_964246375_04865 and CLOINNGCF_964246375_04870)

2. Calcium transport via ABC system (CA2abc), EC 3.6.3.8
   ATP [cytosol] + Calcium [extracellular space] + H2O [cytosol] => ADP [cytosol] + Calcium [cytosol] + H+ [cytosol] + Phosphate [cytosol]
   Genes: CLOINNGCF_964246375_07940 or CLOINNGCF_964246375_15680

3. Nitrite Reductase (NADH) (NTRIR2x), EC 1.7.1.15, 1.7.1.4
   5 H+ + 3 NADH + Nitrite => 2 H2O + 3 NAD+ + Ammonium  (cytosol)
   Genes: CLOINNGCF_964246375_02425 or CLOINNGCF_964246375_03515

4. Quinol monooxygenase (Ubiquinol-8) (QMO2)
   2 O2 + Ubiquinol-8 => 2 H+ + 2 Superoxide anion + Ubiquinone-8  (cytosol)

5. Thioredoxin reductase (NADPH) (TRDR), EC 1.6.4.5, 1.8.1.9
   H+ + NADPH + Oxidized thioredoxin => NADP+ + Reduced thioredoxin  (cytosol)
   Genes: CLOINNGCF_964246375_01550 or CLOINNGCF_964246375_03015 or CLOINNGCF_964246375_12005 or CLOINNGCF_964246375_12010 or CLOINNGCF_964246375_12345 or CLOINNGCF_964246375_12350 or CLOINNGCF_964246375_15230 or CLOINNGCF_964246375_15540 or CLOINNGCF_964246375_18520

6. Cytochrome oxidase bd (menaquinol-8: 2 protons) (periplasm) (CYTBD2pp)
   2 H+ [cytosol] + Menaquinol 8 [cytosol] + 0.5 O2 [cytosol] => H2O [cytosol] + 2 H+ [periplasm] + Menaquinone 8 [cytosol]
   Genes: CLOINNGCF_964246375_05110

7. NADPH Quinone Reductase (Menaquinone-8) (NADPHQR3)
   H+ + Menaquinone 8 + NADPH => Menaquinol 8 + NADP+  (cytosol)
   Genes: CLOINNGCF_964246375_08895